Peptidoglycan biosynthesis in Finegoldia magna
Subsystem of 1260.177 (emmamglass/PATHGENN), a genome-scale metabolic model of Finegoldia magna. It holds 6 reactions and 10 genes.
The model file names no subsystems; reactions are grouped by the subsystem or pathway that their identifiers have in BiGG, VMH, KEGG or MetaCyc, so a group may be only a fragment of its pathway.
The model names genes by KEGG entries, such as cpr:CPR_1102. These are probably homologs, not this organism's own genes.

reaction | equation | compartment | EC | gene rule | PMID
rxn03901_c: Undecaprenyl-diphosphate phosphohydrolase | Bactoprenyl diphosphate + H2O -> Undecaprenylphosphate + Phosphate + 2 H+ | cytosol | 3.6.1.27 | cpr:CPR_1102 or fma:FMG_0567 or spos:DV702_12480 | -
rxn03903_c: Udpmurac(Oyl-L-Ala-D-Gamma-Glu-L-Lys-D-Ala-D-Ala):Undecaprenyl-Phosphate Phospho-N-Acetylmuramoyl-Pentapeptide-Transferase | UDPMurAc(oyl-L-Ala-D-gamma-Glu-L-Lys-D-Ala-D-Ala) + Undecaprenylphosphate <-> MurAc(oyl-L-Ala-D-gamma-Glu-L-Lys-D-Ala-D-Ala)-diphospho- undecaprenol + UMP | cytosol | 2.7.8.13 | fma:FMG_0614 | -
rxn03904_c: Udp-N-Acetylmuramoyl-L-Alanyl-Gamma-D-Glutamyl-Meso-2,6-Diaminopimeloyl-D-Alanyl-D-Alanine:Undecaprenyl-Phosphate Phospho-N-Acetylmuramoyl-Pentapeptide-Transferase | UDP-N-acetylmuramoyl-L-alanyl-D-glutamyl-6-carboxy-L-lysyl-D-alanyl- D-alanine + Undecaprenylphosphate <-> Undecaprenyl-diphospho-N-acetylmuramoyl-L-alanyl-D-glutamyl-meso-2-6-diaminopimeloyl-D-alanyl-D-alanine + UMP | cytosol | 2.7.8.13 | fma:FMG_0614 | -
rxn03408_c: Udp-N-Acetyl-D-Glucosamine:Undecaprenyl-Diphospho-N-Acetylmuramoyl-L-Alanyl-Gamma-D-Glutamyl-Meso-2,6-Diaminopimeloyl-D-Alanyl-D-Alanine 4-Beta-N-Acetylglucosaminlytransferase | Undecaprenyl-diphospho-N-acetylmuramoyl-L-alanyl-D-glutamyl-meso-2-6-diaminopimeloyl-D-alanyl-D-alanine + UDP-N-acetylglucosamine <-> Undecaprenyl-diphospho-N-acetylmuramoyl--N-acetylglucosamine-L-ala-D-glu-meso-2-6-diaminopimeloyl-D-ala-D-ala + UDP | cytosol | 2.4.1.227 | lxy:O159_16300 or fma:FMG_0617 | -
rxn03933_c: Udp-N-Acetyl-D-Glucosamine:N-Acetyl-Alpha-D-Muramyl(Oyl-L-Ala-Gamma-D-Glu-L-Lys-D-Ala-D-Ala)-Diphosphoundecaprenol 4-Beta-N-Acetylglucosaminlytransferase | UDP-N-acetylglucosamine + MurAc(oyl-L-Ala-D-gamma-Glu-L-Lys-D-Ala-D-Ala)-diphospho- undecaprenol <-> Undecaprenyl-diphospho-N-acetylmuramoyl-(N-acetylglucosamine)-L-alanyl-gamma-D-glutamyl-L-lysyl-D-alanyl-D-alanine + UDP | cytosol | 2.4.1.227 | lxy:O159_16300 or fma:FMG_0617 | -
rxn03140_c: Udp-N-Acetylmuramoyl-L-Alanyl-D-Glutamyl-L-Lysine:Alanyl-D-Alanine Ligase (Adp-Forming) | UDP-N-acetylmuramoyl-L-alanyl-D-glutamyl-L-lysine + ATP + Ala-Ala <-> UDP-N-acetylmuramoyl-L-alanyl-D-glutamyl-L-lysyl-D-alanyl-D-alanine + ADP + Phosphate + H+ | cytosol | 6.3.2.10 | fma:FMG_0262 or halk:CUU95_12670 or slac:SKTS_14590 or hmo:HM1_1592 | -

Genes: cpr:CPR_1102, fma:FMG_0567, spos:DV702_12480, fma:FMG_0614, fma:FMG_0262, halk:CUU95_12670, slac:SKTS_14590, hmo:HM1_1592, lxy:O159_16300, fma:FMG_0617